1262836.0 (lanl/friendlyNets): genome-scale metabolic model of Clostridium sp. CAG:75
File 1262836.0.xml in the GitHub repository lanl/friendlyNets.

The model has 938 reactions, 927 metabolites and 561 genes. Metabolites by compartment: cytosol 850, extracellular space 77.
The model file names no subsystems; reactions are grouped by the subsystem or pathway that their identifiers have in BiGG, VMH, KEGG or MetaCyc, so a group may be only a fragment of its pathway.

Subsystems (reactions, genes):
- Reactions with no subsystem: 232, 189
- Transport: 84, 51
- Exchange and demand reactions: 80, 0
- Purine metabolism: 54, 39
- Pyrimidine metabolism: 47, 27
- Fatty acid biosynthesis: 24, 14
- Phenylalanine, tyrosine and tryptophan biosynthesis: 18, 14
- Cysteine and methionine metabolism: 17, 19
- Glycine, serine and threonine metabolism: 17, 14
- Alanine, aspartate and glutamate metabolism: 16, 23
- Porphyrin and chlorophyll metabolism: 15, 3
- Nicotinate and nicotinamide metabolism: 14, 10
- Glycolysis / Gluconeogenesis: 13, 19
- Terpenoid backbone biosynthesis: 13, 9
- Pantothenate and CoA biosynthesis: 12, 8
- Arginine and proline metabolism: 12, 12
- Galactose metabolism: 12, 12
- Valine, leucine and isoleucine biosynthesis: 11, 8
- Ubiquinone and other terpenoid-quinone biosynthesis: 11, 5
- Folate biosynthesis: 10, 6
- Histidine metabolism: 10, 12
- Riboflavin metabolism: 10, 5
- Propanoate metabolism: 10, 13
- Pentose phosphate pathway: 10, 10
- Lysine biosynthesis: 10, 8
- biotin biosynthesis I: 10, 6
- One carbon pool by folate: 9, 8
- Citrate cycle (TCA cycle): 8, 7
- Thiamine metabolism: 8, 8
- Amino sugar and nucleotide sugar metabolism: 8, 7
- Starch and sucrose metabolism: 7, 8
- Peptidoglycan biosynthesis: 6, 5
- Pentose and glucuronate interconversions: 6, 9
- Fatty acid elongation: 6, 2
- Pyruvate metabolism: 6, 6
- Streptomycin biosynthesis: 5, 6
- Valine, leucine and isoleucine degradation: 5, 4
- Biotin metabolism: 5, 1
- Fructose and mannose metabolism: 4, 5
- Carbon fixation in photosynthetic organisms: 4, 4
- Vitamin B6 metabolism: 4, 5
- Glyoxylate and dicarboxylate metabolism: 3, 5
- Methane metabolism: 3, 4
- Phenylalanine metabolism: 3, 7
- Glycerophospholipid metabolism: 3, 1
- superpathway of chorismate metabolism: 3, 1
- D-Glutamine and D-glutamate metabolism: 3, 3
- ubiquinol-8 biosynthesis (eukaryotic): 3, 0
- glycine biosynthesis II: 3, 0
- Benzoate degradation: 2, 2
- Lysine degradation: 2, 2
- Taurine and hypotaurine metabolism: 2, 2
- Phosphonate and phosphinate metabolism: 2, 2
- D-Alanine metabolism: 2, 3
- Nitrogen metabolism: 2, 1
- long-chain fatty acid activation: 2, 2
- thiazole biosynthesis II (aerobic bacteria): 2, 2
- L-methionine biosynthesis I: 2, 0
- S-adenosyl-L-methionine cycle I: 1, 1
- (aminomethyl)phosphonate degradation: 1, 1
- D-arabinose degradation II: 1, 2
- Fatty Acid Degradation: 1, 2
- L-lysine biosynthesis I: 1, 2
- Aminoacyl-tRNA biosynthesis: 1, 1
- rubber biosynthesis: 1, 1
- glycerol degradation V: 1, 2
- Glutathione metabolism: 1, 1
- ATP biosynthesis: 1, 15
- Butanoate metabolism: 1, 2
- ophiobolin F biosynthesis: 1, 1
- Sulfur metabolism: 1, 1
- beta-Alanine metabolism: 1, 1
- Glycerolipid metabolism: 1, 1
- Lipopolysaccharide biosynthesis: 1, 1
- 9-decynoate biosynthesis: 1, 1
- sedoheptulose bisphosphate bypass: 1, 3
- thiamine diphosphate biosynthesis I (E. coli): 1, 2
- thiazole biosynthesis I (facultative anaerobic bacteria): 1, 1
- S-methyl-5'-thioadenosine degradation III: 1, 1
- methylerythritol phosphate pathway I: 1, 1
- glycogen degradation I: 1, 2
- Tryptophan metabolism: 1, 0
- L-lysine degradation VII: 1, 0
- poly(ribitol phosphate) wall teichoic acid biosynthesis I (B. subtilis): 1, 0
- enterobacterial common antigen biosynthesis: 1, 0
- aerobic respiration I (cytochrome c): 1, 0
- Carbon fixation pathways in prokaryotes: 1, 0
- trehalose biosynthesis I: 1, 0
- L-histidine degradation V: 1, 0
- mixed acid fermentation: 1, 0
- L-cysteine degradation II: 1, 0

Biomass reaction biomass: 0.00719528 Siroheme + 0.00719528 Mn2+ + 0.00309563 Stearoyllipoteichoic acid (n=24), linked, glucose substituted + 0.00719528 Heme + 0.0251172 Stearoylcardiolipin (B. subtilis) + 0.00309563 Stearoyllipoteichoic acid (n=24), linked, N-acetyl-D-glucosamine + 0.00309563 tcam + 0.00309563 Stearoyllipoteichoic acid (n=24), linked, D-alanine substituted + 0.00719528 Cl- + 0.00719528 2-Demethylmenaquinone 8 + 0.0116907 dGTP + 0.00719528 S-Adenosyl-L-methionine + 0.409331 Glycine + 0.176189 L-Phenylalanine + RNA transcription + Protein biosynthesis + 0.161028 L-Proline + 0.00719528 Calomide + 0.00719528 Tetrahydrofolate + 0.00719528 FAD + 0.0544956 L-Tryptophan + 0.0151845 TTP + 0.0424026 GTP + 0.00309563 glycerol teichoic acid (n=45), linked, unsubstituted + 0.11104 L-Tyrosine + 0.0251172 Phosphatidylglycerol dioctadecanoyl + 0.186842 L-Threonine + 0.00309563 Stearoyllipoteichoic acid (n=24), linked, unsubstituted + 0.267561 L-Alanine + 0.00719528 Sulfate + 0.0261242 CTP + 0.261005 L-Glutamine + 0.0251172 phosphatidylethanolamine dioctadecanoyl + 41.2914 ATP + 0.00719528 NADP + 0.056954 L-Cysteine + 0.00719528 Fe2+ + 0.00719528 BIOT + 0.193398 L-Arginine + 0.00719528 Putrescine + 0.34746 L-Leucine + 0.00719528 UDP-N-acetylglucosamine + 0.00719528 CoA + 0.00719528 ACP + 0.00719528 Spermidine + 0.148326 L-Aspartate + 0.00719528 TPP + 0.00309563 glycerol teichoic acid (n=45), linked, D-ala substituted + 0.00719528 Mg + 0.00309563 Bactoprenyl diphosphate + 0.00719528 NAD + DNA replication + 0.261005 L-Glutamate + 0.00309563 Peptidoglycan polymer (n subunits) + 0.0151845 dATP + 0.00719528 FMN + 0.00719528 Ca2+ + 0.00719528 K+ + 0.216753 L-Serine + 0.00719528 GSH + 0.00719528 Zn2+ + 0.00719528 Menaquinone 8 + 0.307716 L-Valine + 0.148326 L-Asparagine + 41.257 H+ + 0.0819482 L-Histidine + 0.113498 L-Methionine + 0.0116907 dCTP + 0.00719528 Riboflavin + 0.270429 L-Isoleucine + 0.0282247 UTP + 0.00719528 5-Methyltetrahydrofolate + 0.00719528 fe3 + 0.323695 L-Lysine + 0.00719528 10-Formyltetrahydrofolate + 0.00309563 glycerol teichoic acid (n=45), linked, glucose substituted + 0.00719528 Ubiquinone-8 + 0.00719528 Co2+ + 0.00719528 Cu2+ + 0.00719528 Pyridoxal phosphate => 0.00719528 Dimethylbenzimidazole + Biomass + 0.00719528 Cobinamide + 41.2498 Phosphate + 0.00719528 apo-ACP + 41.257 ADP + 0.0123825 Peptidoglycan polymer (n-1 subunits) + 45.354 H2O + 0.184897 PPi